One subsystem of iML1515_NMN_calvin_anaerobic (SystemsBioinformatics/CatProductsAnalysis), a genome-scale metabolic model of Escherichia coli str. K-12 substr. MG1655: 14 reactions and 27 genes.
The model file names no subsystems; reactions are grouped by the subsystem or pathway that their identifiers have in BiGG, VMH, KEGG or MetaCyc, so a group may be only a fragment of its pathway.

reaction | equation | compartment | EC | gene rule | PMID
Sulfate adenyltransferase | ATP + GTP + H2O + Sulfate → Adenosine 5'-phosphosulfate + GDP + Phosphate + Diphosphate | cytosol | 2.7.7.4 | cysD [b2752] and cysN [b2751] | -
Adenylyl-sulfate kinase | Adenosine 5'-phosphosulfate + ATP → ADP + H+ + 3'-Phosphoadenylyl sulfate | cytosol | 2.7.1.25 | cysC [b2750] | -
Phosphoadenylyl-sulfate reductase (thioredoxin) | 3'-Phosphoadenylyl sulfate + Reduced thioredoxin → 2 H+ + Adenosine 3',5'-bisphosphate + Sulfite + Oxidized thioredoxin | cytosol | 1.8.4.8 | (trxC [b2582] and cysH [b2762]) or (trxA [b3781] and cysH [b2762]) | -
3',5'-bisphosphate nucleotidase | H2O + Adenosine 3',5'-bisphosphate → AMP + Phosphate | cytosol | 3.1.3.7, 3.1.3.97 | cysQ [b4214] | -
Sulfite reductase (NADPH2) | 5 H+ + 3 Nicotinamide adenine dinucleotide phosphate - reduced + Sulfite → 3 H2O + Hydrogen sulfide + 3 Nicotinamide adenine dinucleotide phosphate | cytosol | 1.8.1.2 | cysJ [b2764] and cysI [b2763] | -
Cysteine synthase | O-Acetyl-L-serine + Hydrogen sulfide → Acetate + L-Cysteine + H+ | cytosol | 2.5.1.47, 2.5.1.65 | cysM [b2421] or cysK [b2414] | -
Cysteine Desulfhydrase | L-Cysteine + H2O → Hydrogen sulfide + Ammonium + Pyruvate | cytosol | 4.4.1.28, 4.4.1.8, 4.4.1.1 | metC [b3008] or tnaA [b3708] | -
Cysteine transaminase | 2-Oxoglutarate + L-Cysteine → L-Glutamate + Mercaptopyruvate | cytosol | 2.6.1.3, 2.6.1.1 | aspC [b0928] | -
3-mercaptopyruvate sulfurtransferase | Hydrogen cyanide + Mercaptopyruvate → H+ + Pyruvate + Thiocyanate | cytosol | 2.8.1.2 | sseA [b2521] | -
Phosphoadenylyl-sulfate reductase (glutaredoxin) | Glutaredoxin (reduced) + 3'-Phosphoadenylyl sulfate → Glutaredoxin (oxidized) + 2 H+ + Adenosine 3',5'-bisphosphate + Sulfite | cytosol | 1.8.4.8 | (grxC [b3610] and cysH [b2762]) or (grxA [b0849] and cysH [b2762]) or (grxB [b1064] and cysH [b2762]) or (grxD [b1654] and cysH [b2762]) | -
Serine O-acetyltransferase | Acetyl-CoA + L-Serine ⇌ O-Acetyl-L-serine + Coenzyme A | cytosol | 2.3.1.30 | cysE [b3607] | -
Alanyl aminopeptidase (cys-gly) | Cys Gly + H2O → L-Cysteine + Glycine | cytosol | 3.4.11.2, 3.4.13.18, 3.4.11.23, 3.4.11.1, 3.4.13.- | pepN [b0932] or pepA [b4260] or pepB [b2523] or pepD [b0237] | -
L-cysteine sulfinic acid desulfurase | 3-Sulfino-L-alanine + 2 H+ → L-Alanine + Sulfur dioxide | cytosol | 4.1.1.12, 4.4.1.1 | csdA [b2810] or sufS [b1680] | -
D-cysteine desulfhydrase | D-Cysteine + H2O → Hydrogen sulfide + Ammonium + Pyruvate | cytosol | 4.4.1.15 | dcyD [b1919] | -

Genes: metC, tnaA, cysD, cysN, cysE, cysM, cysK, cysQ, trxC, cysH, trxA, cysJ, cysI, cysC, sseA, pepN, pepA, pepB, pepD, grxC, grxA, grxB, grxD, csdA, sufS, dcyD, aspC

Subsystem: Cysteine Metabolism